Pathway: RNA polymerase - Francisella tularensis subsp. holarctica OSU18
KEGG pathway fth03020
Organism: Francisella tularensis subsp. holarctica OSU18 (Prokaryotes > Bacteria > other Gammaproteobacteria > Francisella)
Genes are placed on KEGG's reference pathway by orthology. The organism may not use every step.
Class: Genetic Information Processing > Transcription

Genes:
rpoB (FTH_1683): DNA-directed RNA polymerase [K03043; EC 2.7.7.6]
rpoC (FTH_1682): DNA-directed RNA polymerase [K03046; EC 2.7.7.6]
rpoA1 (FTH_0256): DNA-directed RNA polymerase [K03040; EC 2.7.7.6]
rpoA2 (FTH_0618): DNA-directed RNA polymerase [K03040; EC 2.7.7.6]
rpoZ (FTH_1483): DNA-directed RNA polymerase [K03060; EC 2.7.7.6]
